Purine metabolism in an organism or community that the file does not name
Subsystem of S69_minglc_871_04-11-2021 (andreas-wagner-uzh/community-assembly-2022), a genome-scale metabolic model of an organism or community that the file does not name. It holds 15 reactions.
The model file names no subsystems; reactions are grouped by the subsystem or pathway that their identifiers have in BiGG, VMH, KEGG or MetaCyc, so a group may be only a fragment of its pathway.

1. rxn03323
   H2O + 5-Ureido-4-imidazole carboxylate → CO2 + NH3 + 5-Amino-4-imidazole carboxylate  (cytosol)

2. rxn02827
   H2O + Imidazolone → Formiminoglycine  (cytosol)

3. GDP phosphohydrolase
   H2O + gdp → Phosphate + GMP  (cytosol)

4. P1,P4-Bis(5'-nucleosyl)-tetraphosphate nucleotidohydrolase
   GTP + GMP → H2O + gp4g  (cytosol)

5. AMP aminohydrolase
   H2O + AMP → NH3 + imp  (cytosol)

6. 5'-Inosinate phosphoribohydrolase
   H2O + imp ⇌ ribose-5-phosphate + HYXN  (cytosol)

7. Hypoxanthine:oxygen oxidoreductase
   H2O + O2 + HYXN → H2O2 + xan  (cytosol)

8. 1-(5-Phospho-D-ribosyl)-5-amino-4-imidazolecarboxylate carboxy-lyase
   5aizc ⇌ CO2 + air  (cytosol)

9. allantoate amidinohydrolase (decarboxylating)
   H2O + alltt → CO2 + NH3 + Ureidoglycine  (cytosol)

10. 3'-Phosphoadenylylsulfate nucleotidohydrolase
   H2O + 3-phosphoadenylylsulfate → Adenosine 3-5-bisphosphate + Sulfate  (cytosol)

11. (S)(+)-Allantoin racemase
   (S)-(+)-allantoin ⇌ (R)-Allantoin  (cytosol)

12. APS:ATP adenylyltransferase
   ATP + APS → Sulfate + AppppA  (cytosol)

13. P1,P4-Bis(5'-adenosyl) tetraphosphate nucleotidohydrolase
   H2O + AppppA → ATP + AMP  (cytosol)

14. dATP:pyruvate O2-phosphotransferase
   Phosphoenolpyruvate + dGDP → Pyruvate + dGTP  (cytosol)

15. dATP:pyruvate O2-phosphotransferase
   Pyruvate + dATP ⇌ Phosphoenolpyruvate + dadp  (cytosol)